# Flavin Biosynthesis (SMP0466095)

Organism: Escherichia sp. 1_1_43
Category: Metabolite Pathway / Metabolic
Propagated by homology from SMP0001985

## Description
The process of flavin biosynthesis starts with GTP being metabolized by interacting with 3 molecules of water through a GTP cyclohydrolase resulting in a release of formic acid, a pyrophosphate, two hydrog ions and 2,5-diamino-6-(5-phospho-D-ribosylamino)pyrimidin-4(3H)-one or 2,5-Diamino-6-hydroxy-4-(5-phosphoribosylamino)pyrimidine. Either of these compounds interacts with a water molecule and a hydrogen ion through a fused diaminohydroxyphosphoribosylaminopyrimidine deaminase / 5-amino-6-(5-phosphoribosylamino)uracil reductase resulting in an ammonium and 5-amino-6-(5-phospho-D-ribosylamino)uracil. This compound then interacts with a hydrogen ion through a NADPH dependent fused diaminohydroxyphosphoribosylaminopyrimidine deaminase / 5-amino-6-(5-phosphoribosylamino)uracil reductase resulting in the release of a NADP and a 5-amino-6-(5-phospho-D-ribitylamino)uracil. This compound then interacts with a water molecule through a 5-amino-6-(5-phospho-D-ribitylamino)uracil phosphatase resulting in a release of a phosphate, and a 5-amino-6-(D-ribitylamino)uracil. D-ribulose 5-phosphate interacts with a3,4-dihydroxy-2-butanone 4-phosphate synthase resulting in the release of formic acid, a hydrogen ion and 1-deoxy-L-glycero-tetrulose 4-phosphate. A 5-amino-6-(D-ribitylamino)uracil and 1-deoxy-L-glycero-tetrulose 4-phosphate interact through a 6,7-dimethyl-8-ribityllumazine synthase resulting in the release of 2 water molecules, a phosphate, a hydrogen ion and a 6,7-dimethyl-8-(1-D-ribityl)lumazine. The latter compound then interacts with a hydrogen ion through a riboflavin synthase resulting in the release of a riboflavin and a 5-amino-6-(d-ribitylamino)uracil. The riboflavin is then phosphorylated through an ATP dependent riboflavin kinase resulting in the release of a ADP, a hydrogen ion and a FLAVIN MONONUCLEOTIDE. The flavin mononucleotide interad with a hydrogen ion and an ATP through the riboflavin kinase resulting in the release of a pyrophosphate and Flavin Adenine dinucleotide. This compound is then exported into the periplasm through a FMN/FAD exporter.